filtered-Reactions.tbl (DriesClose/Validation-PaRMMoSaHN): L-arginine biosynthesis II (acetyl cycle)
Organism: an organism or community that the file does not name
10 reactions and 11 genes.

- H2O + 2 ATP + L-Glutamine + H2CO3 => Phosphate + 2 H+ + 2 ADP + L-Glutamate + Carbamoylphosphate in the cytosol. hydrogen-carbonate:L-glutamine amido-ligase (ADP-forming, carbamate-phosphorylating) (EC 6.3.5.5, 2.7.2.9), encoded by MAHDIM_07725 and MAHDIM_09030. KEGG R00575; MetaNetX MNXR96485.
- L-Glutamate + Acetyl-CoA => H+ + CoA + N-Acetyl-L-glutamate in the cytosol. Acetyl-CoA:L-glutamate N-acetyltransferase (EC 2.3.1.1), encoded by MAHDIM_04740. KEGG R00259; MetaNetX MNXR95259.
- ATP + N-Acetyl-L-glutamate <=> ADP + n-acetylglutamyl-phosphate in the cytosol. ATP:N-acetyl-L-glutamate 5-phosphotransferase (EC 2.7.2.8), encoded by MAHDIM_04750. KEGG R02649; MetaNetX MNXR95256.
- Phosphate + NADP + 2-Acetamido-5-oxopentanoate <=> H+ + NADPH + n-acetylglutamyl-phosphate in the cytosol. N-acetyl-L-glutamate-5-semialdehyde:NADP+ 5-oxidoreductase (phosphrylating) (EC 1.2.1.38), encoded by MAHDIM_04735. KEGG R03443; MetaNetX MNXR95530.
- L-Glutamate + N-Acetylornithine => N-Acetyl-L-glutamate + Ornithine in the cytosol. N2-Acetyl-L-ornithine:L-glutamate N-acetyltransferase (EC 2.3.1.35), encoded by MAHDIM_04740. KEGG R02282; MetaNetX MNXR102221.
- Carbamoylphosphate + Ornithine => Phosphate + H+ + Citrulline in the cytosol. Carbamoyl-phosphate:L-ornithine carbamoyltransferase (EC 2.1.3.3), encoded by MAHDIM_04755 or MAHDIM_09605 or MAHDIM_11700. KEGG R01398; MetaNetX MNXR102137.
- ATP + Citrulline + L-Aspartate => PPi + 2 H+ + AMP + L-Argininosuccinate in the cytosol. L-Citrulline:L-aspartate ligase (AMP-forming) (EC 6.3.4.5), encoded by MAHDIM_00955. MetaNetX MNXR95949.
- L-Argininosuccinate <=> L-Arginine + Fumarate in the cytosol. 2-(Nomega-L-arginino)succinate arginine-lyase (fumarate-forming) (EC 4.3.2.1), encoded by MAHDIM_00960. MetaNetX MNXR95948.
- 2-Oxoglutarate + N-Acetylornithine <=> L-Glutamate + 2-Acetamido-5-oxopentanoate in the cytosol. N2-Acetyl-L-ornithine:2-oxoglutarate aminotransferase (EC 2.6.1.11, 2.6.1.69), encoded by MAHDIM_04745. KEGG R02283; MetaNetX MNXR95388.
- 2 ATP + NH3 + H2CO3 => Phosphate + 2 H+ + 2 ADP + Carbamoylphosphate in the cytosol. rxn07456 (EC 6.3.5.5, 2.7.2.9), encoded by MAHDIM_07725 and MAHDIM_09030. KEGG R07641; MetaNetX MNXR96486.